iEC1364_W_unique_saku2 (ivanmm25/FLYCOP_tools): tRNA charging
Organism: an organism or community that the file does not name
22 reactions and 24 genes.
The model file names no subsystems; reactions are grouped by the subsystem or pathway that their identifiers have in BiGG, VMH, KEGG or MetaCyc, so a group may be only a fragment of its pathway.

reaction | equation | compartment | EC | gene rule | PMID
Alanyl-tRNA synthetase | L-Alanine + ATP + TRNA(Ala) → Diphosphate + AMP + L-Alanyl-tRNA(Ala) | cytosol | 6.1.1.7 | ECW_m2896 | -
Asparaginyl-tRNA synthetase | L-Asparagine + ATP + TRNA Asn → Diphosphate + AMP + L-Asparaginyl-tRNA(Asn) | cytosol | 6.1.1.22 | ECW_m1040 | -
Arginyl-tRNA synthetase | L-Arginine + ATP + TRNA(Arg) → Diphosphate + AMP + L-Arginyl-tRNA(Arg) | cytosol | 6.1.1.19 | ECW_m2052 | -
Aspartyl-tRNA synthetase | L-Aspartate + ATP + TRNA(Asp) → Diphosphate + AMP + L-Aspartyl-tRNA(Asp) | cytosol | 6.1.1.12, 6.1.1.23 | ECW_m2042 | -
Cysteinyl-tRNA synthetase | L-Cysteine + ATP + TRNA(Cys) → Diphosphate + AMP + L-Cysteinyl-tRNA(Cys) | cytosol | 6.1.1.15, 6.1.1.16 | ECW_m0597 | -
Glutaminyl-tRNA synthetase | L-Glutamine + ATP + TRNA(Gln) → Diphosphate + AMP + L-Glutaminyl-tRNA(Gln) | cytosol | 6.1.1.18 | ECW_m0732 | -
Histidyl-tRNA synthetase | L-Histidine + ATP + TRNA(His) → Diphosphate + AMP + L-Histidyl-tRNA(His) | cytosol | 6.1.1.21 | ECW_m2738 | -
Isoleucyl-tRNA synthetase | L-Isoleucine + ATP + TRNA(Ile) → Diphosphate + AMP + L-Isoleucyl-tRNA(Ile) | cytosol | 6.1.1.5 | ECW_m0025 | -
Leucyl-tRNA synthetase | L-Leucine + ATP + TRNA(Leu) → Diphosphate + AMP + L-Leucyl-tRNA(Leu) | cytosol | 6.1.1.4 | ECW_m0696 | -
Glycyl-tRNA synthetase | Glycine + ATP + TRNA(Gly) → Diphosphate + AMP + Glycyl-tRNA(Gly) | cytosol | 6.1.1.14 | ECW_m3832 and ECW_m3833 | -
Lysyl-tRNA synthetase | L-Lysine + ATP + TRNA(Lys) → Diphosphate + AMP + L-Lysine-tRNA (Lys) | cytosol | 6.1.1.6 | ECW_m4490 or ECW_m3143 | -
Methionyl-tRNA synthetase | L-Methionine + ATP + TRNA(Met) → Diphosphate + AMP + L-Methionyl-tRNA (Met) | cytosol | 6.1.1.10 | ECW_m2316 | -
Methionyl-tRNA formyltransferase | 10-Formyltetrahydrofolate + L-Methionyl-tRNA (Met) → H+ + 5,6,7,8-Tetrahydrofolate + N-Formylmethionyl-tRNA | cytosol | 2.1.2.9 | ECW_m3555 | -
Phenylalanyl-tRNA synthetase | L-Phenylalanine + ATP + TRNA(Phe) → Diphosphate + AMP + L-Phenylalanyl-tRNA(Phe) | cytosol | 6.1.1.20 | ECW_m1882 and ECW_m1883 | -
Prolyl-tRNA synthetase | L-Proline + ATP + TRNA(Pro) → Diphosphate + AMP + L-Prolyl-tRNA(Pro) | cytosol | 6.1.1.15 | ECW_m0191 | -
Seryl-tRNA synthetase | L-Serine + ATP + TRNA(Ser) → Diphosphate + AMP + L-Seryl-tRNA(Ser) | cytosol | 6.1.1.11 | ECW_m1003 | -
Seryl-tRNA synthetase (selenocystein) | L-Serine + ATP + TRNA(SeCys) → Diphosphate + AMP + L-Seryl-tRNA(Sec) | cytosol | 6.1.1.11 | ECW_m1003 | -
Selenocysteine synthase | L-Seryl-tRNA(Sec) + Selenophosphate → Phosphate + H+ + L-Selenocysteinyl-tRNA(Sec) | cytosol | 2.9.1.1 | ECW_m3866 | -
Tryptophanyl-tRNA synthetase | ATP + L-Tryptophan + TRNA(Trp) → Diphosphate + AMP + L-Tryptophanyl-tRNA(Trp) | cytosol | 6.1.1.2 | ECW_m3639 | -
Threonyl-tRNA synthetase | L-Threonine + ATP + TRNA(Thr) → Diphosphate + AMP + L-Threonyl-tRNA(Thr) | cytosol | 6.1.1.3 | ECW_m1888 | -
Valyl-tRNA synthetase | L-Valine + ATP + TRNA(Val) → Diphosphate + AMP + L-Valyl-tRNA(Val) | cytosol | 6.1.1.9 | ECW_m4618 | -
Tyrosyl-tRNA synthetase | L-Tyrosine + ATP + TRNA(Tyr) → Diphosphate + AMP + L-Tyrosyl-tRNA(Tyr) | cytosol | 6.1.1.1 | ECW_m1805 | -

Genes: ECW_m2896, ECW_m1040, ECW_m2052, ECW_m2042, ECW_m0597, ECW_m3555, ECW_m0732, ECW_m2738, ECW_m0025, ECW_m0696, ECW_m3832, ECW_m3833, ECW_m4490, ECW_m3143, ECW_m2316, ECW_m1882, ECW_m1883, ECW_m0191, ECW_m3866, ECW_m1003, ECW_m3639, ECW_m1888, ECW_m4618, ECW_m1805